One subsystem of Generated by homology with MetaCyc database (JunGeng/Microbiota-D3), a genome-scale metabolic model of Coprococcus comes ATCC 27758: 3 reactions and 3 genes.

reaction | equation | compartment | EC | gene rule | PMID
fructose-bisphosphate aldolase;fructose-1,6-bisphosphate aldolase;D-fructose-1,6-bisphosphate D-glyceraldehyde-3-phosphate-lyase (glycerone-phosphate-forming);fructose bisphosphate aldolase;D-fructose 1,6-bisphosphate aldolase | beta-D-fructose 1,6-bisphosphate <-> glycerone phosphate + D-glyceraldehyde 3-phosphate | system | 4.1.2.13 | fba [WP_022219974.1] | -
glyceraldehyde-3-phosphate dehydrogenase;NAD-dependent glyceraldehyde-3-phosphate dehydrogenase;NAD+-dependent glyceraldehyde-3-phosphate dehydrogenase;glyceraldehyde 3-phosphate dehydrogenase | D-glyceraldehyde 3-phosphate + NAD+ + phosphate <-> 3-phospho-D-glyceroyl-phosphate + NADH + H+ | system | 1.2.1.12 | gap [WP_008372277.1] or gap [WP_008374947.1] | -
phosphohexose isomerase;phosphoglucose isomerase;glucose-6-phosphate isomerase;Glucose-6-phosphate isomerase;glucose 6-phosphate isomerase | D-glucose-6-phosphate <-> beta-D-fructofuranose 6-phosphate | system | 5.3.1.9 | NQ556_RS14140 [WP_008373449.1] | -

Subsystem: sucrose biosynthesis I (from photosynthesis)